cholesterol degradation to androstenedione II (cholesterol dehydrogenase) in Enterobacter hormaechei
Subsystem of Enterobacter-Hormaechei (paromita98/RECONSTRUCTION-OF-GENOME-SCALE-METABOLIC-MODEL), a genome-scale metabolic model of Enterobacter hormaechei. It holds 41 reactions and 6 genes.

1. Succinyl-CoA:acetyl-CoA C-acyltransferase (rxn00598_c0), EC 2.3.1.16
   CoA + 3-Oxoadipyl-CoA -> Acetyl-CoA + Succinyl-CoA  (cytosol)
   Genes: NZ_CP035385_1_2227437_2228636 or NZ_CP035385_1_3798799_3797633

2. acetyl-CoA:propanoyl-CoA 2-C-acetyltransferase (rxn00676_c0), EC 2.3.1.16
   Acetyl-CoA + Propionyl-CoA <-> CoA + 2-Methylacetoacetyl-CoA  (cytosol)
   Genes: NZ_CP035385_1_2227437_2228636 or NZ_CP035385_1_3798799_3797633

3. butanoyl-CoA:acetyl-CoA C-butanoyltransferase (rxn00874_c0), EC 2.3.1.16, 2.3.1.9
   Acetyl-CoA + Butyryl-CoA <-> CoA + 3-Oxohexanoyl-CoA  (cytosol)
   Genes: NZ_CP035385_1_2227437_2228636 or NZ_CP035385_1_3798799_3797633

4. (S)-Hydroxyhexanoyl-CoA:NAD+ oxidoreductase (rxn03249_c0), EC 1.1.1.35
   NAD + (S)-Hydroxyhexanoyl-CoA <-> H+ + NADH + 3-Oxohexanoyl-CoA  (cytosol)
   Genes: NZ_CP035385_1_3338516_3336381 or NZ_CP035385_1_4609742_4611928

5. Octanoyl-CoA:acetyl-CoA C-acyltransferase (rxn02680_c0), EC 2.3.1.16
   Acetyl-CoA + Octanoyl-CoA <-> CoA + 3-Oxodecanoyl-CoA  (cytosol)
   Genes: NZ_CP035385_1_2227437_2228636 or NZ_CP035385_1_3798799_3797633

6. (S)-Hydroxydecanoyl-CoA:NAD+ oxidoreductase (rxn03244_c0), EC 1.1.1.35
   NAD + (S)-Hydroxydecanoyl-CoA <-> H+ + NADH + 3-Oxodecanoyl-CoA  (cytosol)
   Genes: NZ_CP035385_1_3338516_3336381 or NZ_CP035385_1_4609742_4611928

7. myristoyl-CoA:acetylCoA C-myristoyltransferase (rxn02804_c0), EC 2.3.1.16
   Acetyl-CoA + Myristoyl-CoA <-> CoA + 3-Oxopalmitoyl-CoA  (cytosol)
   Genes: NZ_CP035385_1_2227437_2228636 or NZ_CP035385_1_3798799_3797633

8. (S)-3-Hydroxyhexadecanoyl-CoA:NAD+ oxidoreductase (rxn03239_c0), EC 1.1.1.35
   NAD + (S)-3-Hydroxyhexadecanoyl-CoA <-> H+ + NADH + 3-Oxopalmitoyl-CoA  (cytosol)
   Genes: NZ_CP035385_1_3338516_3336381 or NZ_CP035385_1_4609742_4611928

9. Decanoyl-CoA:acetyl-CoA C-acyltransferase (rxn03243_c0), EC 2.3.1.16
   Acetyl-CoA + Decanoyl-CoA <-> CoA + 3-Oxododecanoyl-CoA  (cytosol)
   Genes: NZ_CP035385_1_2227437_2228636 or NZ_CP035385_1_3798799_3797633

10. (S)-3-Hydroxydodecanoyl-CoA:NAD+ oxidoreductase (rxn03242_c0), EC 1.1.1.35
   NAD + (S)-3-Hydroxydodecanoyl-CoA <-> H+ + NADH + 3-Oxododecanoyl-CoA  (cytosol)
   Genes: NZ_CP035385_1_3338516_3336381 or NZ_CP035385_1_4609742_4611928

11. Hexanoyl-CoA:acetyl-CoA C-acyltransferase (rxn03248_c0), EC 2.3.1.16
   Acetyl-CoA + Hexanoyl-CoA <-> CoA + 3-Oxooctanoyl-CoA  (cytosol)
   Genes: NZ_CP035385_1_2227437_2228636 or NZ_CP035385_1_3798799_3797633

12. (S)-Hydroxyoctanoyl-CoA:NAD+ oxidoreductase (rxn03246_c0), EC 1.1.1.35
   NAD + (S)-Hydroxyoctanoyl-CoA <-> H+ + NADH + 3-Oxooctanoyl-CoA  (cytosol)
   Genes: NZ_CP035385_1_3338516_3336381 or NZ_CP035385_1_4609742_4611928

13. rxn03796 (rxn03796_c0), EC 2.3.1.16
   CoA + Benzoyl acetyl-CoA <-> H+ + Acetyl-CoA + Benzoyl-CoA  (cytosol)
   Genes: NZ_CP035385_1_2227437_2228636 or NZ_CP035385_1_3798799_3797633

14. Acyl-CoA:acetyl-CoA C-acyltransferase (rxn05831_c0), EC 2.3.1.16
   Acetyl-CoA + Acyl-CoA <-> CoA + 3-Oxoacyl-CoA  (cytosol)
   Genes: NZ_CP035385_1_2227437_2228636 or NZ_CP035385_1_3798799_3797633

15. (3S)-3-Hydroxyacyl-CoA:NAD+ oxidoreductase (rxn06037_c0), EC 1.1.1.35
   NAD + (S)-3-Hydroxyacyl-CoA <-> H+ + NADH + 3-Oxoacyl-CoA  (cytosol)
   Genes: NZ_CP035385_1_3338516_3336381 or NZ_CP035385_1_4609742_4611928

16. Lauroyl-CoA:acetyl-CoA C-acyltransferase (rxn06510_c0), EC 2.3.1.16
   Acetyl-CoA + Lauroyl-CoA <-> CoA + 3-Oxotetradecanoyl-CoA  (cytosol)
   Genes: NZ_CP035385_1_2227437_2228636 or NZ_CP035385_1_3798799_3797633

17. (S)-3-Hydroxytetradecanoyl-CoA:NAD+ oxidoreductase (rxn06777_c0), EC 1.1.1.35
   H+ + NADH + 3-Oxotetradecanoyl-CoA -> NAD + (S)-3-Hydroxytetradecanoyl-CoA  (cytosol)
   Genes: NZ_CP035385_1_3338516_3336381 or NZ_CP035385_1_4609742_4611928

18. rxn07681 (rxn07681_c0), EC 2.3.1.16
   Acetyl-CoA + OPC6-CoA <-> CoA + 3-Oxo-OPC8-CoA  (cytosol)
   Genes: NZ_CP035385_1_2227437_2228636 or NZ_CP035385_1_3798799_3797633

19. rxn07680 (rxn07680_c0), EC 1.1.1.35
   NAD + 3-Hydroxy-OPC8-CoA <-> H+ + NADH + 3-Oxo-OPC8-CoA  (cytosol)
   Genes: NZ_CP035385_1_3338516_3336381 or NZ_CP035385_1_4609742_4611928

20. rxn07685 (rxn07685_c0), EC 2.3.1.16
   Acetyl-CoA + OPC4-CoA <-> CoA + 3-Oxo-OPC6-CoA  (cytosol)
   Genes: NZ_CP035385_1_2227437_2228636 or NZ_CP035385_1_3798799_3797633

21. rxn07684 (rxn07684_c0), EC 1.1.1.35
   NAD + 3-Hydroxy-OPC6-CoA <-> H+ + NADH + 3-Oxo-OPC6-CoA  (cytosol)
   Genes: NZ_CP035385_1_3338516_3336381 or NZ_CP035385_1_4609742_4611928

22. rxn07689 (rxn07689_c0), EC 2.3.1.16
   Acetyl-CoA + (+)-7-Isojasmonic acid CoA <-> CoA + 3-Oxo-OPC4-CoA  (cytosol)
   Genes: NZ_CP035385_1_2227437_2228636 or NZ_CP035385_1_3798799_3797633

23. rxn07688 (rxn07688_c0), EC 1.1.1.35
   NAD + 3-Hydroxy-OPC4-CoA <-> H+ + NADH + 3-Oxo-OPC4-CoA  (cytosol)
   Genes: NZ_CP035385_1_3338516_3336381 or NZ_CP035385_1_4609742_4611928

24. rxn07727 (rxn07727_c0), EC 2.3.1.16
   Acetyl-CoA + (4Z,7Z,10Z,13Z,16Z,19Z)-Docosahexaenoyl-CoA <-> CoA + (6Z,9Z,12Z,15Z,18Z,21Z)-3-Oxotetracosahexa-6,9,12,15,18,21-enoyl-CoA  (cytosol)
   Genes: NZ_CP035385_1_2227437_2228636 or NZ_CP035385_1_3798799_3797633

25. rxn07743 (rxn07743_c0), EC 2.3.1.16
   Acetyl-CoA + (4Z,7Z,10Z,13Z,16Z)-Docosapentaenoyl-CoA <-> CoA + (6Z,9Z,12Z,15Z,18Z)-3-Oxotetracosapenta-6,9,12,15,18-enoyl-CoA  (cytosol)
   Genes: NZ_CP035385_1_2227437_2228636 or NZ_CP035385_1_3798799_3797633

26. 7-methyl-3-oxo-6-octenoyl-CoA:acetyl-CoA C-acyltransferase (rxn07880_c0), EC 2.3.1.16
   CoA + 7-Methyl-3-oxo-6-octenoyl-CoA <-> Acetyl-CoA + 5-Methylhex-4-enoyl-CoA  (cytosol)
   Genes: NZ_CP035385_1_2227437_2228636 or NZ_CP035385_1_3798799_3797633

27. 3-methylcrotonyl-CoA:acetyl-CoA C-acyltransferase (rxn07884_c0), EC 2.3.1.16
   CoA + 5-Methyl-3-oxo-4-hexenoyl-CoA <-> H+ + Acetyl-CoA + Dimethylacryloyl-CoA  (cytosol)
   Genes: NZ_CP035385_1_2227437_2228636 or NZ_CP035385_1_3798799_3797633

28. (S)-3-Hydroxybutanoyl-CoA:NAD+ oxidoreductase (rxn01451_c0), EC 1.1.1.35
   NAD + (S)-3-Hydroxybutyryl-CoA <-> H+ + NADH + Acetoacetyl-CoA  (cytosol)
   Genes: NZ_CP035385_1_3338516_3336381 or NZ_CP035385_1_4609742_4611928

29. 3alpha,7alpha,24-trihydroxy-5beta-cholestanoyl-CoA:NAD+ oxidoreductase (rxn03287_c0), EC 1.1.1.35
   NAD + 3alpha,7alpha,24-Trihydroxy-5beta-cholestanoyl-CoA <-> H+ + NADH + 3alpha,7alpha-Dihydroxy-5beta-24-oxocholestanoyl-CoA  (cytosol)
   Genes: NZ_CP035385_1_3338516_3336381 or NZ_CP035385_1_4609742_4611928

30. acetyl-CoA C-acyltransferase, putative / 3-ketoacyl-CoA thiolase, putative (rxn03288_c0), EC 2.3.1.16
   CoA + 3alpha,7alpha-Dihydroxy-5beta-24-oxocholestanoyl-CoA -> Propionyl-CoA + Chenodeoxyglycocholoyl-CoA  (cytosol)
   Genes: NZ_CP035385_1_2227437_2228636 or NZ_CP035385_1_3798799_3797633

31. 3alpha,7alpha,12alpha-trihydroxy-5beta-cholanoyl-CoA:propanoyl-CoA C-acyltransferase (rxn02639_c0), EC 2.3.1.176, 2.3.1.154
   Propionyl-CoA + Choloyl-CoA <-> CoA + 3alpha,7alpha,12alpha-Trihydroxy-5beta-24-oxocholestanoyl-CoA  (cytosol)
   Genes: NZ_CP035385_1_2227434_2228636 or NZ_CP035385_1_4611941_4613101

32. 3alpha,7alpha,12alpha,24-tetrahydroxy-5beta-cholestanoyl-CoA:NAD+ oxidoreductase (rxn03289_c0), EC 1.1.1.35
   NAD + 3alpha,7alpha,12alpha,24-Tetrahydroxy-5beta-cholestanoyl-CoA <-> H+ + NADH + 3alpha,7alpha,12alpha-Trihydroxy-5beta-24-oxocholestanoyl-CoA  (cytosol)
   Genes: NZ_CP035385_1_3338516_3336381 or NZ_CP035385_1_4609742_4611928

33. 3alpha,7alpha,12alpha,24-tetrahydroxy-5beta-cholestanoyl-CoA:NAD+ oxidoreductase (rxn15495_c0), EC 1.1.1.35
   NAD + (24R,25R)-3alpha,7alpha,12alpha,24-Tetrahydroxy-5beta-cholestan-26- oyl-CoA <-> H+ + NADH + 3alpha,7alpha,12alpha-Trihydroxy-5beta-24-oxocholestanoyl-CoA  (cytosol)
   Genes: NZ_CP035385_1_3338516_3336381 or NZ_CP035385_1_4609742_4611928

34. 4,8,12-Trimethyltridecanoyl-CoA:propanoyl-CoA C2-4,8,12-trimethyltridecanoyltransferase (rxn03636_c0), EC 2.3.1.176, 2.3.1.154
   Propionyl-CoA + 4,8,12-Trimethyltridecanoyl-CoA <-> CoA + 3-Oxopristanoyl-CoA  (cytosol)
   Genes: NZ_CP035385_1_2227434_2228636 or NZ_CP035385_1_4611941_4613101

35. Propanoyl-CoA:acetyl-CoA C-acyltransferase (rxn14138_c0), EC 2.3.1.176, 2.3.1.154
   Propionyl-CoA + Chenodeoxycholoyl-CoA <-> CoA + 3alpha,7alpha-Dihydroxy-5beta-24-oxocholestanoyl-CoA  (cytosol)
   Genes: NZ_CP035385_1_2227434_2228636 or NZ_CP035385_1_4611941_4613101

36. (3S)-3-Hydroxyacyl-CoA:NAD+ oxidoreductase (rxn03860_c0), EC 1.1.1.35
   NAD + (Hydroxymethylphenyl)succinyl-CoA <-> H+ + NADH + Benzoylsuccinyl-CoA  (cytosol)
   Genes: NZ_CP035385_1_3338516_3336381 or NZ_CP035385_1_4609742_4611928

37. (S)-3-hydroxyacyl-CoA:NAD+ oxidoreductase (rxn04750_c0), EC 1.1.1.35
   H+ + NADH + 3-Oxoadipyl-CoA -> NAD + (3S)-3-Hydroxyadipyl-CoA  (cytosol)
   Genes: NZ_CP035385_1_3338516_3336381 or NZ_CP035385_1_4609742_4611928

38. 3-hydroxy-5-methylhex-4-enoyl-CoA:NAD+ oxidoreductase (rxn07883_c0), EC 1.1.1.35
   NAD + 3-Hydroxy-5-methylhex-4-enoyl-CoA <-> H+ + NADH + 5-Methyl-3-oxo-4-hexenoyl-CoA  (cytosol)
   Genes: NZ_CP035385_1_3338516_3336381 or NZ_CP035385_1_4609742_4611928

39. 3-hydroxyacyl-CoA dehydrogenase (3-oxooctadecanoyl-CoA) (rxn08700_c0), EC 1.1.1.35
   NAD + (S)-3-Hydroxyoctadecanoyl-CoA -> H+ + NADH + 3-Oxostearoyl-CoA  (cytosol)
   Genes: NZ_CP035385_1_3338516_3336381 or NZ_CP035385_1_4609742_4611928

40. 3-ketoacyl-CoA thiolase (rxn08767_c0), EC 2.3.1.16
   CoA + 3-Oxostearoyl-CoA -> H+ + Acetyl-CoA + Palmitoyl-CoA  (cytosol)
   Genes: NZ_CP035385_1_2227437_2228636 or NZ_CP035385_1_3798799_3797633

41. 3-Hydroxy-2-methylpropanoate:NAD+ oxidoreductase (rxn15510_c0), EC 1.1.1.35
   NAD + (2R)-3-hydroxy-2-methylpropanoate <-> H+ + NADH + (2S)-2-methyl-3-oxopropanoate  (cytosol)
   Genes: NZ_CP035385_1_3338516_3336381 or NZ_CP035385_1_4609742_4611928

Genes: NZ_CP035385_1_2227437_2228636, NZ_CP035385_1_3798799_3797633, NZ_CP035385_1_3338516_3336381, NZ_CP035385_1_4609742_4611928, NZ_CP035385_1_2227434_2228636, NZ_CP035385_1_4611941_4613101